One subsystem of SRR9205826.asm1 (Gibbons-Lab/2021_microbiome_course_data), a genome-scale metabolic model of an organism or community that the file does not name: 8 reactions and 5 genes.
The model file names no subsystems; reactions are grouped by the subsystem or pathway that their identifiers have in BiGG, VMH, KEGG or MetaCyc, so a group may be only a fragment of its pathway.

1. Acetate CoA ligase AMP-forming
   Acetate + ATP → Acetyl adenylate + Diphosphate  (cytosol)
   Genes: k141_67_407

2. Acetyl adenylate CoA ligase AMP-forming
   Acetyl adenylate + CoA ⇌ Acetyl-CoA + AMP  (cytosol)
   Genes: k141_67_407

3. Alpha-D-Glucose 1-epimerase
   D-Glucose ⇌ Beta-D-Glucose  (cytosol)

4. ATP D-glucose 6-phosphotransferase
   ATP + Beta-D-Glucose → ADP + Beta D glucose 6 phosphate + H+  (cytosol)
   Genes: k141_8_36

5. Gluconokinase
   ATP + D-Gluconate → 6-Phospho-D-gluconate + ADP + H+  (cytosol)
   Genes: k141_65_9

6. Aldose 1-epimerase, EC 5.1.3.3
   Alpha D-glucose ⇌ D-Glucose  (cytosol)
   Genes: k141_20_74

7. Hexokinase (D-glucose:ATP)
   ATP + D-Glucose → ADP + D-Glucose 6-phosphate + H+  (cytosol)
   Genes: k141_8_36

8. Ribokinase reversible
   ATP + D-Ribose → ADP + Alpha-D-Ribose 5-phosphate + H+  (cytosol)
   Genes: k141_8_362

Subsystem: Carbohydrate Metabolism